Path2Models BMID000000142266: Reactions with no subsystem
Organism: Halothece sp. (strain PCC 7418)
15 reactions and 24 genes.

1. succinate:acceptor oxidoreductase, EC 1.3.99.1
   AH2 + fumarate(2-) ⇌ succinate(2-) + an oxidized electron acceptor  (intracellular)
   Genes: PCC7418_2293 or PCC7418_2294 or PCC7418_2301

2. O3-acetyl-L-serine:thiosulfate 2-amino-2-carboxyethyltransferase (reducing, L-cysteine-forming), EC 2.5.1.47, 2.5.1.49, 4.2.99.8
   H(+) + thioredoxin + trioxidosulfanidosulfate(1-) + O-acetyl-L-serine zwitterion ⇌ thioredoxin disulfide + acetate + L-cysteine zwitterion + HSO(3)(-)  (intracellular)
   Genes: PCC7418_0968 or PCC7418_1401 or PCC7418_0604

3. citrate oxaloacetate-lyase (forming acetate from the pro-S carboxymethyl group of citrate), EC 4.1.3.6
   citrate ⇌ acetate + oxaloacetate  (intracellular)
   Genes: PCC7418_1688

4. 2-Acetolactate pyruvate-lyase (carboxylating), EC 2.2.1.6
   pyruvate + 2-Hydroxyethyl-ThPP ⇌ H(+) + 2-acetyllactate + Thiamine diphosphate  (intracellular)
   Genes: PCC7418_2706 or PCC7418_3486 or PCC7418_3762

5. citrate hydroxymutase, EC 4.2.1.3
   isocitrate(3-) ⇌ citrate  (intracellular)
   Genes: PCC7418_3428

6. pyruvate:NAD+ 2-oxidoreductase (CoA-acetylating), EC 1.2.1.-, 1.2.1.51, 1.2.4.1, 1.8.1.4, 2.3.1.12
   CoA + pyruvate + NAD(+) ⇌ NADH(2-) + CO(2) + acetyl-CoA(4-)  (intracellular)
   Genes: PCC7418_0534 or PCC7418_1119 or PCC7418_2673 or PCC7418_3465 or PCC7418_3756

7. Acetyl-CoA:carbon-dioxide ligase (ADP-forming), EC 6.4.1.2
   acetyl-CoA(4-) + Carboxybiotin-carboxyl-carrier protein ⇌ malonyl-CoA(5-) + Holo-[carboxylase]  (intracellular)
   Genes: PCC7418_0194 or PCC7418_0959 or PCC7418_2927 or PCC7418_3279

8. biotin-carboxyl-carrier-protein:carbon-dioxide ligase (ADP-forming), EC 6.3.4.14
   ATP + bicarbonate + Holo-[carboxylase] ⇌ Carboxybiotin-carboxyl-carrier protein + ADP + phosphate  (intracellular)
   Genes: PCC7418_3279 or PCC7418_0194 or PCC7418_0959 or PCC7418_2927

9. 2-Oxoglutarate dehydrogenase complex, EC 1.2.1.52, 1.2.4.2, 1.8.1.4, 2.3.1.61
   CoA + 2-oxoglutarate + NAD(+) ⇌ NADH(2-) + CO(2) + succinyl-CoA(5-)  (intracellular)
   Genes: PCC7418_3465

10. 2-oxoglutarate:[dihydrolipoyllysine-residue succinyltransferase]-lipoyllysine 2-oxidoreductase (decarboxylating, acceptor-succinylating), EC 1.2.4.2
   2 H(+) + 2-oxoglutarate + Enzyme N6-(lipoyl)lysine ⇌ CO(2) + [Dihydrolipoyllysine-residue succinyltransferase] S-succinyldihydrolipoyllysine  (intracellular)
   Genes: PCC7418_3465

11. RXN-13158.c, EC 1.1.1.85
   NAD(+) + (2R,3S)-3-isopropylmalate(2-) ⇌ NADH(2-) + CO(2) + 4-methyl-2-oxopentanoate  (intracellular)
   Genes: PCC7418_0357

12. 3-isopropylmalate dehydratase, EC 4.2.1.33
   (2S)-2-isopropylmalate(2-) ⇌ (2R,3S)-3-isopropylmalate(2-)  (intracellular)
   Genes: PCC7418_3114 or PCC7418_3113

13. BIOMASS_REACTION
   glycine + L-tyrosine zwitterion + L-aspartate(1-) + L-lysinium(1+) + L-threonine zwitterion + L-isoleucine zwitterion + L-leucine zwitterion + L-valine zwitterion + L-argininium(1+) + L-asparagine zwitterion + glutamate(1-) + L-glutamine zwitterion + L-proline + L-histidine zwitterion + L-alanine zwitterion + L-serine + L-cysteine zwitterion + L-methionine zwitterion + L-phenylalanine + L-tryptophan zwitterion + AMP + GMP(3-) + CMP + UMP(2-) + dAMP + dGMP(2-) + dCMP(2-) + dTMP + glycogen + ATP → ADP + phosphate + biomass  (biomass)

14. R07465
   2-iminoacetate + C15815 + L-tyrosine zwitterion ⇌ 4-methyl-5-(2-phosphonatooxyethyl)thiazole(2-)  (intracellular)
   Genes: PCC7418_3380

15. R07464
   4-methyl-5-(2-phosphonatooxyethyl)thiazole(2-) ⇌ C15815 + 1-deoxy-D-xylulose 5-phosphate(2-) + L-tyrosine zwitterion  (intracellular)
   Genes: PCC7418_3380